Phenylalanine, tyrosine and tryptophan biosynthesis in Enterococcus casseliflavus EC20
Subsystem of Path2Models BMID000000142400, a genome-scale metabolic model of Enterococcus casseliflavus EC20. It holds 28 reactions and 18 genes.
The model assigns no subsystems; reactions are grouped by the KEGG pathway of their KEGG reaction, so a group may be only a fragment of its pathway. Arrows are two-way because the pipeline did not curate directions.

reaction | equation | compartment | EC | gene rule | PMID
L-serine hydro-lyase [adding 1-C-(indol-3-yl)glycerol 3-phosphate; L-tryptophan and glyceraldehyde-3-phosphate-forming] | H2O + D-glyceraldehyde 3-phosphate + L-tryptophan zwitterion ⇌ L-serine + (1S,2R)-1-C-(indol-3-yl)glycerol 3-phosphate(2-) | intracellular | 4.2.1.20 | ECBG_00621 or ECBG_00622 | -
(1S,2R)-1-C-(indol-3-yl)glycerol 3-phosphate D-glyceraldehyde-3-phosphate-lyase | indole + D-glyceraldehyde 3-phosphate ⇌ (1S,2R)-1-C-(indol-3-yl)glycerol 3-phosphate(2-) | intracellular | 4.1.2.8, 4.2.1.20 | ECBG_00622 | -
1-(2-Carboxyphenylamino)-1-deoxy-D-ribulose-5-phosphate carboxy-lyase(cyclizing) | H(+) + 1-(2-carboxylatophenylamino)-1-deoxy-D-ribulose 5-phosphate(3-) ⇌ CO(2) + H2O + (1S,2R)-1-C-(indol-3-yl)glycerol 3-phosphate(2-) | intracellular | 4.1.1.48 | ECBG_00619 | -
prephenate hydro-lyase (decarboxylating; phenylpyruvate-forming) | H(+) + prephenate ⇌ CO(2) + H2O + keto-phenylpyruvate | intracellular | 1.3.1.12, 4.2.1.51, 4.2.1.91 | ECBG_00969 | -
L-arogenate hydro-lyase (decarboxylating; L-phenylalanine-forming) | H(+) + L-arogenate(1-) ⇌ CO(2) + H2O + L-phenylalanine | intracellular | 4.2.1.51, 4.2.1.91 | ECBG_00969 | -
Prephenate:NAD+ oxidoreductase(decarboxylating) | prephenate + NAD(+) ⇌ NADH(2-) + CO(2) + 3-(4-hydroxyphenyl)pyruvate | intracellular | 1.3.1.12, 1.3.1.43, 1.3.1.52 | ECBG_00972 | -
L-tyrosine:2-oxoglutarate aminotransferase | 2-oxoglutarate + L-tyrosine zwitterion ⇌ 3-(4-hydroxyphenyl)pyruvate + L-glutamate | intracellular | 2.6.1.1, 2.6.1.5, 2.6.1.57, 2.6.1.9 | ECBG_00101 | -
Prephenate:NADP+ oxidoreductase(decarboxylating) | CO(2) + 3-(4-hydroxyphenyl)pyruvate + NADPH ⇌ NADP(+) + prephenate | intracellular | 1.3.1.13, 1.3.1.43 | ECBG_00972 | -
Shikimate:NADP+ 3-oxidoreductase | H(+) + NADPH + 3-Dehydroshikimate ⇌ NADP(+) + shikimate | intracellular | 1.1.1.25, 1.1.1.282 | ECBG_00976 or ECBG_02583 | -
ATP:shikimate 3-phosphotransferase | H(+) + 3-phosphoshikimate + ADP ⇌ ATP + shikimate | intracellular | 2.7.1.71 | ECBG_00970 | -
Shikimate:pyrroloquinoline-quinone 3-oxidoreductase | 3-Dehydroshikimate + pyrroloquinoline quinol(3-) ⇌ pyrroloquinoline quinone + shikimate | intracellular | 1.1.5.8, 1.1.99.25 | ECBG_00976 or ECBG_02583 | -
shikimate:NAD+ 3-oxidoreductase | H(+) + NADH(2-) + 3-Dehydroshikimate ⇌ shikimate + NAD(+) | intracellular | 1.1.1.-, 1.1.1.25, 1.1.1.282 | ECBG_00976 or ECBG_02583 | -
L-phenylalanine:NAD+ oxidoreductase (deaminating) | H2O + NAD(+) + L-phenylalanine ⇌ H(+) + NADH(2-) + NH4(+) + keto-phenylpyruvate | intracellular | 1.4.1.20, 1.4.1.9 | ECBG_00101 | -
chorismate pyruvate-lyase (amino-accepting; anthranilate-forming) | H(+) + anthranilate + H2O + pyruvate ⇌ NH4(+) + chorismate(2-) | intracellular | 4.1.3.27 | ECBG_00616 or ECBG_00617 | -
5-O-(1-Carboxyvinyl)-3-phosphoshikimate phosphate-lyase (chorismate-forming) | chorismate(2-) + phosphate ⇌ 5-O-(1-carboxylatovinyl)-3-phosphonatoshikimate | intracellular | 4.2.3.5 | ECBG_00973 | -
Phosphoenolpyruvate:3-phosphoshikimate 5-O-(1-carboxyvinyl)-transferase | 3-phosphoshikimate + phosphoenolpyruvate ⇌ 5-O-(1-carboxylatovinyl)-3-phosphonatoshikimate + phosphate | intracellular | 2.5.1.19 | ECBG_00971 | -
Chorismate pyruvate-lyase (amino-accepting) | H(+) + anthranilate + pyruvate + L-glutamate ⇌ chorismate(2-) + L-glutamine zwitterion | intracellular | 4.1.3.27 | ECBG_00616 or ECBG_00617 | -
L-Phenylalanine:oxygen oxidoreductase (deaminating) | H2O + dioxygen + L-phenylalanine ⇌ NH4(+) + keto-phenylpyruvate + hydrogen peroxide | intracellular | 1.4.3.2 | ECBG_00101 | -
L-Tyrosine:oxygen oxidoreductase (deaminating) | H(+) + H2O + dioxygen + L-tyrosine zwitterion ⇌ H(+) + NH4(+) + 3-(4-hydroxyphenyl)pyruvate + hydrogen peroxide | intracellular | 1.4.3.2 | ECBG_00101 | -
L-tyrosine:pyruvate aminotransferase | pyruvate + L-tyrosine zwitterion ⇌ 3-(4-hydroxyphenyl)pyruvate + L-alanine zwitterion | intracellular | 2.6.1.58 | ECBG_00101 | -
L-phenylalanine:pyruvate aminotransferase | pyruvate + L-phenylalanine ⇌ keto-phenylpyruvate + L-alanine zwitterion | intracellular | 2.6.1.58 | ECBG_00101 | -
L-Phenylalanine:2-oxoglutarate aminotransferase | 2-oxoglutarate + L-phenylalanine ⇌ keto-phenylpyruvate + L-glutamate | intracellular | 2.6.1.1, 2.6.1.24, 2.6.1.42, 2.6.1.5, 2.6.1.57, 2.6.1.58, 2.6.1.60, 2.6.1.7, 2.6.1.9 | ECBG_00101 | -
L-serine hydro-lyase (adding indole; L-tryptophan-forming) | H2O + L-tryptophan zwitterion ⇌ indole + L-serine | intracellular | 4.2.1.122, 4.2.1.20 | ECBG_00621 or ECBG_00622 | -
Phosphoenolpyruvate:D-erythrose-4-phosphate C-(1-carboxyvinyl)transferase (phosphate hydrolysing, 2-carboxy-2-oxoethyl-forming) | H2O + D-erythrose 4-phosphate(2-) + phosphoenolpyruvate ⇌ 7-phospho-2-dehydro-3-deoxy-D-arabino-heptonate + phosphate | intracellular | 2.5.1.54, 4.1.2.15 | ECBG_00975 | -
2-Dehydro-3-deoxy-D-arabino-heptonate 7-phosphate phosphate-lyase (cyclyzing) | (-)-3-dehydroquinate + phosphate ⇌ 7-phospho-2-dehydro-3-deoxy-D-arabino-heptonate | intracellular | 4.2.3.4, 4.6.1.3 | ECBG_00974 | -
N-(5-Phospho-D-ribosyl)anthranilate:pyrophosphate phosphoribosyl-transferase | anthranilate + 5-phosphoribosyl diphosphate ⇌ diphosphate(3-) + N-(5-phosphonato-beta-D-ribosyl)anthranilate | intracellular | 2.4.2.18 | ECBG_00618 | -
N-(5-Phospho-beta-D-ribosyl)anthranilate ketol-isomerase | N-(5-phosphonato-beta-D-ribosyl)anthranilate ⇌ 1-(2-carboxylatophenylamino)-1-deoxy-D-ribulose 5-phosphate(3-) | intracellular | 5.3.1.24 | ECBG_00620 | -
3-Dehydroquinate hydro-lyase | H2O + 3-Dehydroshikimate ⇌ (-)-3-dehydroquinate | intracellular | 4.2.1.10 | ECBG_02924 | -